1501391.3 (emmamglass/ProbioticsAndWomensHealth): Glycine, serine and threonine metabolism
Organism: Alistipes inops
19 reactions and 21 genes.
The model file names no subsystems; reactions are grouped by the subsystem or pathway that their identifiers have in BiGG, VMH, KEGG or MetaCyc, so a group may be only a fragment of its pathway.
Identifiers like pcag:NCTC12856_00157 are KEGG genes, often of other species, which seem to stand in for this genome's matching genes.

- 2-Oxoglutarate + phosphoserine <-> L-Glutamate + 3-Phosphonooxypyruvate in the cytosol. 3Php Transaminase (EC 2.6.1.52), encoded by pcag:NCTC12856_00157.
- 3-Phosphoglycerate + NAD <-> NADH + H+ + 3-Phosphonooxypyruvate in the cytosol. Phosphoglycerate Dehydrogenase (EC 1.1.1.95), encoded by afd:Alfi_3274.
- L-Allothreonine <-> Glycine + Acetaldehyde in the cytosol. Rxn0-5234.M.Chlamyexp.L-Allo-Threonine (EC 4.1.2.48, 4.1.2.49, 4.1.2.5), encoded by parc:CI960_11770.
- L-Threonine <-> Glycine + Acetaldehyde in the cytosol. Threonine Aldolase (EC 4.1.2.5), encoded by parc:CI960_11770.
- Glycine + H+ + Lipoylprotein <-> S-Aminomethyldihydrolipoylprotein + CO2 in the cytosol. Glycine-Cleavage Complex (Lipoylprotein), Mitochondrial (EC 1.4.4.2), encoded by aok:A3BBH6_17590.
- Tetrahydrofolate + S-Aminomethyldihydrolipoylprotein <-> NH3 + 5-10-Methylenetetrahydrofolate + Dihydrolipolprotein in the cytosol. S-Aminomethyldihydrolipoylprotein:(6S)-Tetrahydrofolate Aminomethyltransferase (Ammonia-Forming) (EC 2.1.2.10), encoded by aok:A3BBH6_07340.
- L-Serine + Tetrahydrofolate <-> H2O + Glycine + 5-10-Methylenetetrahydrofolate in the cytosol. 5,10-Methylenetetrahydrofolate:glycine hydroxymethyltransferase (EC 2.1.2.1), encoded by ald:GFH31_11445.
- Acetyl-CoA + Glycine <-> L-2-Amino-acetoacetate + CoA in the cytosol. Acetyl-Coa:Glycine C-Acetyltransferase (EC 2.3.1.29), encoded by ald:GFH31_12645 or aok:A3BBH6_13240.
- NAD + L-Threonine <-> NADH + H+ + L-2-Amino-acetoacetate in the cytosol. L-Threonine:NAD+ oxidoreductase (EC 1.1.1.103), encoded by spib:G8759_17270.
- Dihydrolipolprotein + NAD <-> Lipoylprotein + NADH + H+ in the cytosol. dihydrolipoylprotein:NAD+ oxidoreductase (EC 1.8.1.4), encoded by aok:A3BBH6_29070.
- Creatine + H2O -> Urea + Sarcosine in the cytosol. Creatine amidinohydrolase (EC 3.5.3.3), encoded by apm:HIMB5_00002710.
- L-Serine -> NH3 + Pyruvate in the cytosol. L-Serine Ammonia-Lyase (EC 4.2.1.13, 4.3.1.17, 4.3.1.19), encoded by aok:A3BBH6_05340.
- CDP-diacylglycerol + L-Serine <-> ps_BS + CMP + H+ in the cytosol. Cdp-Diacylglycerol:L-Serine 3-Phosphatidyltransferase (EC 2.7.8.8), encoded by acou:A5CBH24_05880.
- L-Homoserine + ATP -> O-Phospho-L-homoserine + ADP + H+ in the cytosol. ATP:L-homoserine O-phosphotransferase (EC 2.7.1.39), encoded by hsw:Hsw_PA0101.
- H2O + O-Phospho-L-homoserine -> Phosphate + L-Threonine in the cytosol. O-Phospho-L-homoserine phospho-lyase (adding water) (EC 4.2.3.1, 4.2.99.2), encoded by cai:Caci_2716.
- ATP + L-Aspartate <-> ADP + 4-Phospho-L-aspartate in the cytosol. Aspartate Kinase (EC 2.7.2.4), encoded by acou:A5CBH24_16320 or ald:GFH31_05365.
- 4-Phospho-L-aspartate + NADPH + H+ <-> L-Aspartate4-semialdehyde + NADP + Phosphate in the cytosol. Aspartate-Semialdehyde Dehydrogenase (EC 1.2.1.11), encoded by kci:CKCE_0405 or pdi:BDI_3269.
- NAD + Glycerate <-> Hydroxypyruvate + NADH + H+ in the cytosol. D-Glycerate Dehydrogenase (EC 1.1.1.26, 1.1.1.29, 1.1.1.81), encoded by acou:A5CBH24_22030.
- Ectoine + H2O <-> (2S)-2-acetamido-4-aminobutanoate in the cytosol. R09800 (EC 3.5.4.44), encoded by pci:PCH70_18590.

Genes: pcag:NCTC12856_00157, aok:A3BBH6_29070, afd:Alfi_3274, parc:CI960_11770, aok:A3BBH6_17590, ald:GFH31_12645, aok:A3BBH6_13240, apm:HIMB5_00002710, aok:A3BBH6_05340, kci:CKCE_0405, pdi:BDI_3269, acou:A5CBH24_05880, hsw:Hsw_PA0101, ald:GFH31_11445, acou:A5CBH24_16320, ald:GFH31_05365, cai:Caci_2716, acou:A5CBH24_22030, spib:G8759_17270, aok:A3BBH6_07340, pci:PCH70_18590